ubiquinol-9 biosynthesis (prokaryotic) in an organism or community that the file does not name
Subsystem of Oscillatoria-nigro-viridis (paromita98/RECONSTRUCTION-OF-GENOME-SCALE-METABOLIC-MODEL), a genome-scale metabolic model of an organism or community that the file does not name. It holds 12 reactions.

reaction | equation | compartment | EC | gene rule | PMID
rxn03391_c0: rxn03391 | S-Adenosyl-L-methionine + 2-Hexaprenyl-6-methoxy-1,4-benzoquinone -> H+ + S-Adenosyl-homocysteine + 2-Hexaprenyl-3-methyl-6-methoxy-1,4-benzoquinone | cytosol | 2.1.1.201 | - | -
rxn03395_c0: S-adenosyl-L-methionine:3-(all-trans-octaprenyl)benzene-1,2-diol 2-O-methyltransferase | S-Adenosyl-L-methionine + 2-Octaprenyl-6-hydroxyphenol <-> H+ + S-Adenosyl-homocysteine + 2-Octaprenyl-6-methoxyphenol | cytosol | 2.1.1.222 | - | -
rxn05003_c0: S-adenosyl-L-methionine:2-nonaprenyl-3-methyl-5-hydroxy-6-methoxy-1,4-benzoquinone 3-O-methyltransferase | S-Adenosyl-L-methionine + 3-Demethylubiquinone-9 <-> S-Adenosyl-homocysteine + Ubiquinone-9 | cytosol | 2.1.1.64 | - | -
rxn08353_c0: 5-demethylubiquinone-8 methyltransferase | S-Adenosyl-L-methionine + 2-Octaprenyl-3-methyl-5-hydroxy-6-methoxy-1,4-benzoquinol <-> H+ + S-Adenosyl-homocysteine + Ubiquinol-8 | cytosol | 2.1.1.64 | - | -
rxn11946_c0: 3-demethylubiquinone-9 3-o-methyltransferase | S-Adenosyl-L-methionine + 2-Octaprenyl-3-methyl-5-hydroxy-6-methoxy-1,4-benzoquinone <-> H+ + S-Adenosyl-homocysteine + Ubiquinone-8 | cytosol | 2.1.1.64 | - | -
rxn14029_c0: S-adenosyl-L-methionine:3-polyprenylcatechol 1-O-methyltransferase | S-Adenosyl-L-methionine + 3-Polyprenylcatechol <-> H+ + S-Adenosyl-homocysteine + 2-Polyprenyl-6-methoxyphenol | cytosol | 2.1.1.222 | - | -
rxn15785_c0: R08781 | S-Adenosyl-L-methionine + 2-Polyprenyl-3-methyl-5-hydroxy-6-methoxy-1,4-benzoquinone <-> H+ + S-Adenosyl-homocysteine + Q | cytosol | 2.1.1.64 | - | -
rxn03397_c0 | S-Adenosyl-L-methionine + 2-Octaprenyl-6-methoxy-1,4-benzoquinone -> H+ + S-Adenosyl-homocysteine + 2-Octaprenyl-3-methyl-6-methoxy-1,4-benzoquinone | cytosol | 2.1.1.201 | - | -
rxn03894_c0: rxn03894 | 4-Hydroxybenzoate + all-trans-Hexaprenyl diphosphate -> PPi + H+ + 3-Hexaprenyl-4-hydroxybenzoate | cytosol | 2.5.1.39 | - | -
rxn05034_c0: solanesyl-diphosphate:4-hydroxybenzoate nonaprenyltransferase | 4-Hydroxybenzoate + Solanesyl diphosphate -> PPi + H+ + Nonaprenyl-4-hydroxybenzoate | cytosol | 2.5.1.39 | - | -
rxn09039_c0: 2-Octaprenyl-6-methoxy-benzoquinol methylase | S-Adenosyl-L-methionine + 2-Octaprenyl-6-methoxy-1,4-benzoquinol -> H+ + S-Adenosyl-homocysteine + 2-Octaprenyl3-methyl-6-methoxy- 1,4-benzoquinol | cytosol | 2.1.1.201 | - | -
rxn15783_c0: R08774 | S-Adenosyl-L-methionine + 2-Polyprenyl-6-methoxy-1,4-benzoquinone -> H+ + S-Adenosyl-homocysteine + 2-Polyprenyl-3-methyl-6-methoxy-1,4-benzoquinone | cytosol | 2.1.1.201 | - | -